MGYG000316505.gff (ParkinsonLab/ChickenGIT_modeling): UDP-alpha-D-galactose biosynthesis
Organism: an organism or community that the file does not name
3 reactions and 1 gene.

reaction | equation | compartment | EC | gene rule | PMID
UDPglucose 4-epimerase | UDP-glucose <-> UDP-galactose | cytosol | 5.1.3.2 | MGYG000316505_11_33589_32603 | -
UDP-N-acetyl-D-glucosamine 4-epimerase | UDP-N-acetylglucosamine <-> UDP-N-acetyl-D-galactosamine | cytosol | 5.1.3.2 | MGYG000316505_11_33589_32603 | -
dTDPglucose 4-epimerase | dTDPglucose <-> dTDP-galactose | cytosol | 5.1.3.2 | MGYG000316505_11_33589_32603 | -